beta-Lactam resistance - Pseudonocardia sp. EC080610-09
KEGG pathway pseq01501
Organism: Pseudonocardia sp. EC080610-09 (Prokaryotes > Bacteria > Actinomycetota > Pseudonocardia)
Derived from the reference map by orthology, which does not show that the pathway is active here.
Class: Human Diseases > Drug resistance: antimicrobial

Interactions and regulation (reference wiring, genes placed by orthology)
AD006_02410 [penP]/AD006_02420 [penP] inhibits beta-Lactam antibiotics.
beta-Lactam antibiotics inhibits AD006_23230 [ftsI].
beta-Lactam antibiotics indirectly activates AD006_01335 [oppA]/AD006_01330 [oppB].
beta-Lactam antibiotics activates AD006_18550 [blaR1].
AD006_18550 [blaR1] inhibits AD006_18545 [blaI].
AD006_18545 [blaI] represses expression of AD006_02410 [penP]/AD006_02420 [penP].
AD006_01335 [oppA]/AD006_01330 [oppB] indirectly activates AD006_27405 [nagZ].
AD006_27405 [nagZ] indirectly inhibits AD006_18545 [blaI].

Genes
AD006_27405: beta-glucosidase [K01207; EC 3.2.1.52]
AD006_01335: peptide ABC transporter substrate-binding protein [K15580]
AD006_01330: peptide ABC transporter permease [K15581]
AD006_18550: peptidase M48 Ste24p [K02172]
AD006_18545: transcriptional regulator [K02171]
AD006_02410: beta-lactamase [K17836; EC 3.5.2.6]
AD006_02420: beta-lactamase [K17836; EC 3.5.2.6]
AD006_23230: cell division protein FtsI [K03587; EC 3.4.16.4]

Modules complete in this genome
beta-Lactam resistance, Bla system (M00627)
